A KEGG organism pathway
Organism: Haloarcula marismortui ATCC 43049 (Prokaryotes > Archaea > Methanobacteriota > Haloarcula)
Derived from the reference map by orthology, which does not show that the pathway is active here.

Reaction sequence 1
Step 1: Pyruvate => (S)-2-Acetolactate. (S)-2-Acetolactate + CO2 <=> 2 Pyruvate (R00226, EC 2.2.1.6). Catalysed by acetolactate synthase I/II/III large subunit: ilvB1 (rrnAC0134), ilvB2 (rrnAC0330), ilvB3 (rrnB0209); acetolactate synthase I/III small subunit: ilvN (rrnAC0331).
Step 2: (S)-2-Acetolactate <=> 3-Hydroxy-3-methyl-2-oxobutanoic acid (R05071, EC 1.1.1.86). Catalysed by ketol-acid reductoisomerase: ilvC (rrnAC0332).
Step 3: 3-Hydroxy-3-methyl-2-oxobutanoic acid => (R)-2,3-Dihydroxy-3-methylbutanoate. (R)-2,3-Dihydroxy-3-methylbutanoate + NADP+ <=> 3-Hydroxy-3-methyl-2-oxobutanoic acid + NADPH + H+ (R04440, EC 1.1.1.86). Catalysed by ketol-acid reductoisomerase: ilvC.
* Alternative to steps 2-3: (S)-2-Acetolactate => (R)-2,3-Dihydroxy-3-methylbutanoate. (R)-2,3-Dihydroxy-3-methylbutanoate + NADP+ <=> (S)-2-Acetolactate + NADPH + H+ (R04439, EC 1.1.1.86). Catalysed by ketol-acid reductoisomerase: ilvC.
Step 4: (R)-2,3-Dihydroxy-3-methylbutanoate => 3-Methyl-2-oxobutanoic acid. (R)-2,3-Dihydroxy-3-methylbutanoate <=> 3-Methyl-2-oxobutanoic acid + H2O (R04441, EC 4.2.1.9). Catalysed by dihydroxy-acid dehydratase: ilvD (rrnAC0302).
Step 5: 3-Methyl-2-oxobutanoic acid <=> L-Valine. L-Valine + 2-Oxoglutarate <=> 3-Methyl-2-oxobutanoic acid + L-Glutamate (R01214, EC 2.6.1.42). Catalysed by branched-chain amino acid aminotransferase: ilvE2 (rrnAC0711), ilvE1 (rrnAC3071).
Step 6: New starting compound: 2-Oxobutanoate => (S)-2-Aceto-2-hydroxybutanoate. Pyruvate + 2-Oxobutanoate <=> (S)-2-Aceto-2-hydroxybutanoate + CO2 (R08648, EC 2.2.1.6). Catalysed by acetolactate synthase I/II/III large subunit: ilvB1, ilvB2, ilvB3; acetolactate synthase I/III small subunit: ilvN.
Step 7: (S)-2-Aceto-2-hydroxybutanoate <=> (R)-3-Hydroxy-3-methyl-2-oxopentanoate (R05069, EC 1.1.1.86). Catalysed by ketol-acid reductoisomerase: ilvC.
Step 8: (R)-3-Hydroxy-3-methyl-2-oxopentanoate => (R)-2,3-Dihydroxy-3-methylpentanoate. (R)-2,3-Dihydroxy-3-methylpentanoate + NADP+ <=> (R)-3-Hydroxy-3-methyl-2-oxopentanoate + NADPH + H+ (R05068, EC 1.1.1.86). Catalysed by ketol-acid reductoisomerase: ilvC.
Step 9: (R)-2,3-Dihydroxy-3-methylpentanoate => (S)-3-Methyl-2-oxopentanoic acid. (R)-2,3-Dihydroxy-3-methylpentanoate <=> (S)-3-Methyl-2-oxopentanoic acid + H2O (R05070, EC 4.2.1.9). Catalysed by dihydroxy-acid dehydratase: ilvD.
Step 10: (S)-3-Methyl-2-oxopentanoic acid <=> L-Isoleucine. L-Isoleucine + 2-Oxoglutarate <=> (S)-3-Methyl-2-oxopentanoic acid + L-Glutamate (R02199, EC 2.6.1.42). Catalysed by branched-chain amino acid aminotransferase: ilvE2, ilvE1.

Reaction sequence 2
Step 1: Glycerone phosphate <=> D-Glyceraldehyde 3-phosphate. D-Glyceraldehyde 3-phosphate <=> Glycerone phosphate (R01015, EC 5.3.1.1). Catalysed by triosephosphate isomerase (TIM): tpiA (rrnAC0537).
Step 2: D-Glyceraldehyde 3-phosphate <=> 3-Phospho-D-glyceroyl phosphate. D-Glyceraldehyde 3-phosphate + Orthophosphate + NAD+ <=> 3-Phospho-D-glyceroyl phosphate + NADH + H+ (R01061, EC 1.2.1.12, 1.2.1.59). Catalysed by glyceraldehyde 3-phosphate dehydrogenase (phosphorylating): gapA (rrnAC2363); glyceraldehyde-3-phosphate dehydrogenase (NAD(P)+) (phosphorylating): gapB (rrnAC2262). Alternatively: D-Glyceraldehyde 3-phosphate + Orthophosphate + NADP+ <=> 3-Phospho-D-glyceroyl phosphate + NADPH + H+ (R01063, EC 1.2.1.59). Catalysed by glyceraldehyde-3-phosphate dehydrogenase (NAD(P)+) (phosphorylating): gapB.
Step 3: 3-Phospho-D-glyceroyl phosphate <=> 3-Phospho-D-glycerate. ATP + 3-Phospho-D-glycerate <=> ADP + 3-Phospho-D-glyceroyl phosphate (R01512, EC 2.7.2.3). Catalysed by phosphoglycerate kinase: pgk (rrnAC2364).
Step 4: 3-Phospho-D-glycerate <=> 2-Phospho-D-glycerate. 2-Phospho-D-glycerate <=> 3-Phospho-D-glycerate (R01518, EC 5.4.2.12). Catalysed by 2,3-bisphosphoglycerate-independent phosphoglycerate mutase: pgm (rrnAC3403).
Step 5: 2-Phospho-D-glycerate <=> Phosphoenolpyruvate. 2-Phospho-D-glycerate <=> Phosphoenolpyruvate + H2O (R00658, EC 4.2.1.11). Catalysed by enolase 1/2/3: eno (rrnAC0069).
Step 6: Phosphoenolpyruvate => Pyruvate. ATP + Pyruvate <=> ADP + Phosphoenolpyruvate (R00200, EC 2.7.1.40). Catalysed by pyruvate kinase: pykA (rrnAC0546).

Reaction sequence 3
Step 1: Chorismate => Anthranilate. Chorismate + Ammonia <=> Anthranilate + Pyruvate + H2O (R00985, EC 4.1.3.27). Catalysed by anthranilate synthase component I: trpE3 (pNG7327), trpE1 (rrnAC0709), trpE2 (rrnAC1518); anthranilate synthase component II: trpG2 (pNG7325), trpD2 (rrnAC0710), trpG1 (rrnAC1517). Alternatively: Chorismate + L-Glutamine <=> Anthranilate + Pyruvate + L-Glutamate (R00986, EC 4.1.3.27). Catalysed by anthranilate synthase component I: trpE3, trpE1, trpE2; anthranilate synthase component II: trpG2, trpD2, trpG1.
Step 2: Anthranilate => N-(5-Phospho-D-ribosyl)anthranilate. N-(5-Phospho-D-ribosyl)anthranilate + Diphosphate <=> Anthranilate + 5-Phospho-alpha-D-ribose 1-diphosphate (R01073, EC 2.4.2.18). Catalysed by anthranilate phosphoribosyltransferase: trpD3 (rrnAC1520), trpD1 (rrnAC3306).
Step 3: N-(5-Phospho-D-ribosyl)anthranilate <=> 1-(2-Carboxyphenylamino)-1-deoxy-D-ribulose 5-phosphate (R03509, EC 5.3.1.24). Catalysed by phosphoribosylanthranilate isomerase: trpF (rrnAC1519).
Step 4: 1-(2-Carboxyphenylamino)-1-deoxy-D-ribulose 5-phosphate => Indoleglycerol phosphate. 1-(2-Carboxyphenylamino)-1-deoxy-D-ribulose 5-phosphate <=> Indoleglycerol phosphate + CO2 + H2O (R03508, EC 4.1.1.48). Catalysed by indole-3-glycerol phosphate synthase: trpC (rrnAC1886).
Step 5: Indoleglycerol phosphate => L-Tryptophan. L-Serine + Indoleglycerol phosphate <=> L-Tryptophan + D-Glyceraldehyde 3-phosphate + H2O (R02722, EC 4.2.1.20). Catalysed by tryptophan synthase alpha chain: trpA (rrnAC1884); tryptophan synthase beta chain: trpB (rrnAC1885).

Reaction sequence 4
Step 1: L-Aspartate => 4-Phospho-L-aspartate. ATP + L-Aspartate <=> ADP + 4-Phospho-L-aspartate (R00480, EC 2.7.2.4). Catalysed by aspartate kinase: lysC (rrnAC2663).
Step 2: 4-Phospho-L-aspartate => L-Aspartate 4-semialdehyde. L-Aspartate 4-semialdehyde + Orthophosphate + NADP+ <=> 4-Phospho-L-aspartate + NADPH + H+ (R02291, EC 1.2.1.11). Catalysed by aspartate-semialdehyde dehydrogenase: asd (rrnAC0365).
Step 3: L-Aspartate 4-semialdehyde => L-Homoserine. L-Homoserine + NAD+ <=> L-Aspartate 4-semialdehyde + NADH + H+ (R01773, EC 1.1.1.3). Catalysed by homoserine dehydrogenase: hom (rrnAC2408). Alternatively: L-Homoserine + NADP+ <=> L-Aspartate 4-semialdehyde + NADPH + H+ (R01775, EC 1.1.1.3). Catalysed by homoserine dehydrogenase: hom.
Step 4: L-Homoserine => O-Phospho-L-homoserine. ATP + L-Homoserine <=> ADP + O-Phospho-L-homoserine (R01771, EC 2.7.1.39). Catalysed by homoserine kinase: thrB (rrnAC3348).
Step 5: O-Phospho-L-homoserine => L-Threonine. O-Phospho-L-homoserine + H2O <=> L-Threonine + Orthophosphate (R01466, EC 4.2.3.1). Catalysed by threonine synthase: thrC2 (pNG7257), thrC4 (rrnAC2515), thrC3 (rrnAC2667), thrC1 (rrnAC3505).

Reaction sequence 5
Step 1: L-Glutamate => LysW-L-glutamate. L-Glutamate + alpha-Aminoadipate carrier protein LysW + ATP <=> LysW-L-glutamate + ADP + Orthophosphate (R10929, EC 6.3.2.60). Catalysed by glutamate---[amino group carrier protein] ligase: rimK (rrnAC2679).
Step 2: LysW-L-glutamate => LysW-L-glutamyl 5-phosphate. LysW-L-glutamate + ATP <=> LysW-L-glutamyl 5-phosphate + ADP (R10930, EC 2.7.2.19). Catalysed by [amino group carrier protein]-L-2-aminoadipate/L-glutamate 6-kinase: argB2 (rrnAC2676).
Step 3: LysW-L-glutamyl 5-phosphate => LysW-L-glutamate 5-semialdehyde. LysW-L-glutamyl 5-phosphate + NADPH + H+ <=> LysW-L-glutamate 5-semialdehyde + NADP+ + Orthophosphate (R10931, EC 1.2.1.106). Catalysed by [amino group carrier protein]-6-phospho-L-2-aminoadipate/5-phospho-L-glutamate reductase: argC (rrnAC2678).
Step 4: LysW-L-glutamate 5-semialdehyde => LysW-L-ornithine. LysW-L-glutamate 5-semialdehyde + L-Glutamate <=> LysW-L-ornithine + 2-Oxoglutarate (R10932, EC 2.6.1.-). Catalysed by [amino-group carrier protein]-gamma-(L-lysyl/L-ornithyl)-L-glutamate aminotransferase: argD (rrnAC2675).
Step 5: LysW-L-ornithine => L-Ornithine. LysW-L-ornithine + H2O <=> L-Ornithine + alpha-Aminoadipate carrier protein LysW (R10933, EC 3.5.1.132). Catalysed by [amino group carrier protein]-lysine/ornithine hydrolase: gltCP (rrnAC2674).

Reaction sequence 6
Step 1: Pyruvate => (R)-2-Methylmalate. Acetyl-CoA + Pyruvate + H2O <=> (R)-2-Methylmalate + CoA (R07399, EC 2.3.3.21). Catalysed by (R)-citramalate synthase: leuA1 (rrnAC1690).
Step 2: (R)-2-Methylmalate => 2-Methylmaleate. (R)-2-Methylmalate <=> 2-Methylmaleate + H2O (R03896, EC 4.2.1.35). Catalysed by 3-isopropylmalate/(R)-2-methylmalate dehydratase large subunit: leuC (rrnAC0334); 3-isopropylmalate/(R)-2-methylmalate dehydratase small subunit: leuD (rrnAC0336).
Step 3: 2-Methylmaleate => D-erythro-3-Methylmalate. 2-Methylmaleate + H2O <=> D-erythro-3-Methylmalate (R03898, EC 4.2.1.35). Catalysed by 3-isopropylmalate/(R)-2-methylmalate dehydratase large subunit: leuC; 3-isopropylmalate/(R)-2-methylmalate dehydratase small subunit: leuD.
Step 4: D-erythro-3-Methylmalate => 2-Oxobutanoate. 2-Oxobutanoate + CO2 + NADH + H+ <=> D-erythro-3-Methylmalate + NAD+ (R00994, EC 1.1.1.85). Catalysed by 3-isopropylmalate dehydrogenase: ipmD (rrnAC0340).

Reaction sequence 7
Step 1: Oxaloacetate + Acetyl-CoA => Citrate. Citrate + CoA <=> Acetyl-CoA + H2O + Oxaloacetate (R00351, EC 2.3.3.1, 2.3.3.5). Catalysed by citrate synthase: citZ (rrnAC2511).
Step 2: Citrate => Isocitrate. Citrate <=> cis-Aconitate + H2O (R01325, EC 4.2.1.3). Catalysed by aconitate hydratase: acnA (pNG6049), acnB (rrnAC2158). Then: Isocitrate <=> cis-Aconitate + H2O (R01900, EC 4.2.1.3). Catalysed by aconitate hydratase: acnA, acnB. Alternatively: Citrate <=> Isocitrate (R01324, EC 4.2.1.3). Catalysed by aconitate hydratase: acnA, acnB.
Step 3: Isocitrate => 2-Oxoglutarate. Isocitrate + NADP+ <=> Oxalosuccinate + NADPH + H+ (R01899, EC 1.1.1.42). Catalysed by isocitrate dehydrogenase: icd (rrnAC3419). Then: Oxalosuccinate <=> 2-Oxoglutarate + CO2 (R00268, EC 1.1.1.42). Catalysed by isocitrate dehydrogenase: icd. Alternatively: Isocitrate + NADP+ <=> 2-Oxoglutarate + CO2 + NADPH + H+ (R00267, EC 1.1.1.42). Catalysed by isocitrate dehydrogenase: icd.

Reaction sequence 8
Step 1: Carbamoyl phosphate + L-Ornithine => L-Citrulline. Carbamoyl phosphate + L-Ornithine <=> Orthophosphate + L-Citrulline (R01398, EC 2.1.3.3). Catalysed by ornithine carbamoyltransferase: arcB (rrnAC2672).
Step 2: L-Citrulline + L-Aspartate => N-(L-Arginino)succinate. ATP + L-Citrulline + L-Aspartate <=> AMP + Diphosphate + N-(L-Arginino)succinate (R01954, EC 6.3.4.5). Catalysed by argininosuccinate synthase: argG (rrnAC2683).
Step 3: N-(L-Arginino)succinate => L-Arginine + Fumarate. N-(L-Arginino)succinate <=> Fumarate + L-Arginine (R01086, EC 4.3.2.1). Catalysed by argininosuccinate lyase: argH (rrnAC2681).

Reaction sequence 9
Step 1: L-Serine => O-Acetyl-L-serine. L-Serine + Acetyl-CoA <=> O-Acetyl-L-serine + CoA (R00586, EC 2.3.1.30). Catalysed by serine O-acetyltransferase: cysE1 (pNG7330), cysE2 (rrnAC1087).
Step 2: O-Acetyl-L-serine + Hydrogen sulfide => L-Cysteine. O-Acetyl-L-serine + Hydrogen sulfide <=> L-Cysteine + Acetate (R00897, EC 2.5.1.47). Catalysed by cysteine synthase: cysK2 (rrnAC0137), cysK1 (rrnAC1236).

Reaction sequence 10 (genes listed for only part of it)
Step 1: L-Aspartate => 4-Phospho-L-aspartate. Reaction R00480 (lysC), as in step 1 of reaction sequence 4.
Step 2: 4-Phospho-L-aspartate => L-Aspartate 4-semialdehyde. Reaction R02291 (asd), as in step 2 of reaction sequence 4.
Step 3: L-Aspartate 4-semialdehyde => (2S,4S)-4-Hydroxy-2,3,4,5-tetrahydrodipicolinate. L-Aspartate 4-semialdehyde + Pyruvate <=> (2S,4S)-4-Hydroxy-2,3,4,5-tetrahydrodipicolinate + H2O (R10147, EC 4.3.3.7). Catalysed by 4-hydroxy-tetrahydrodipicolinate synthase: dapA1 (rrnAC0207), dapA2 (rrnAC0960).
Step 4: (2S,4S)-4-Hydroxy-2,3,4,5-tetrahydrodipicolinate => 2,3,4,5-Tetrahydrodipicolinate. 2,3,4,5-Tetrahydrodipicolinate + NAD+ + H2O <=> (2S,4S)-4-Hydroxy-2,3,4,5-tetrahydrodipicolinate + NADH + H+ (R04198, EC 1.17.1.8). Catalysed by 4-hydroxy-tetrahydrodipicolinate reductase: dapB (rrnAC0206). Alternatively: 2,3,4,5-Tetrahydrodipicolinate + NADP+ + H2O <=> (2S,4S)-4-Hydroxy-2,3,4,5-tetrahydrodipicolinate + NADPH + H+ (R04199, EC 1.17.1.8). Catalysed by 4-hydroxy-tetrahydrodipicolinate reductase: dapB.
Step 5: 2,3,4,5-Tetrahydrodipicolinate => N-Succinyl-2-L-amino-6-oxoheptanedioate. Succinyl-CoA + 2,3,4,5-Tetrahydrodipicolinate + H2O <=> CoA + N-Succinyl-2-L-amino-6-oxoheptanedioate (R04365, EC 2.3.1.117). Catalysed by 2,3,4,5-tetrahydropyridine-2,6-dicarboxylate N-succinyltransferase: dapD (rrnAC0204).
Step 6: N-Succinyl-2-L-amino-6-oxoheptanedioate => N-Succinyl-LL-2,6-diaminoheptanedioate. Reaction R04475. No gene is listed for this step.
Step 7: N-Succinyl-LL-2,6-diaminoheptanedioate => LL-2,6-Diaminoheptanedioate. N-Succinyl-LL-2,6-diaminoheptanedioate + H2O <=> Succinate + LL-2,6-Diaminoheptanedioate (R02734, EC 3.5.1.18). Catalysed by succinyl-diaminopimelate desuccinylase: argE (rrnAC0196).
Step 8: LL-2,6-Diaminoheptanedioate => meso-2,6-Diaminoheptanedioate. Reaction R02735. No gene is listed for this step.
Step 9: meso-2,6-Diaminoheptanedioate => L-Lysine. meso-2,6-Diaminoheptanedioate <=> L-Lysine + CO2 (R00451, EC 4.1.1.20). Catalysed by diaminopimelate decarboxylase: odc (rrnAC0198).

Reaction sequence 11 (genes listed for only part of it)
Step 1: L-Aspartate => 4-Phospho-L-aspartate. Reaction R00480 (lysC), as in step 1 of reaction sequence 4.
Step 2: 4-Phospho-L-aspartate => L-Aspartate 4-semialdehyde. Reaction R02291 (asd), as in step 2 of reaction sequence 4.
Step 3: L-Aspartate 4-semialdehyde => L-Homoserine. Reaction R01773 (hom), as in step 3 of reaction sequence 4. Alternatively: Reaction R01775 (hom), as in step 3 of reaction sequence 4.
Step 4: L-Homoserine => O-Succinyl-L-homoserine. Succinyl-CoA + L-Homoserine <=> CoA + O-Succinyl-L-homoserine (R01777, EC 2.3.1.46). Catalysed by homoserine O-acetyltransferase/O-succinyltransferase: metA (rrnAC3064).
Step 5: O-Succinyl-L-homoserine => L-Cystathionine. O-Succinyl-L-homoserine + L-Cysteine <=> L-Cystathionine + Succinate (R03260, EC 2.5.1.48). Catalysed by cystathionine gamma-synthase: metB (rrnAC2414).
Step 6: From the product of step 3: L-Homoserine => O-Phospho-L-homoserine. Reaction R01771 (thrB), as in step 4 of reaction sequence 4.
Step 7: O-Phospho-L-homoserine => L-Cystathionine. Reaction R13363. No gene is listed for this step.
Step 8: L-Cystathionine => L-Homocysteine. Reaction R01286. No gene is listed for this step.
Step 9: L-Homocysteine => L-Methionine. 5-Methyltetrahydropteroyltri-L-glutamate + L-Homocysteine <=> Tetrahydropteroyltri-L-glutamate + L-Methionine (R04405, EC 2.1.1.14). Catalysed by 5-methyltetrahydropteroyltriglutamate--homocysteine methyltransferase: metE (rrnAC0254), rrnAC0255.

Reaction sequence 12 (genes listed for only part of it)
Step 1: 5-Phospho-alpha-D-ribose 1-diphosphate => 1-(5-Phospho-D-ribosyl)-ATP. 1-(5-Phospho-D-ribosyl)-ATP + Diphosphate <=> ATP + 5-Phospho-alpha-D-ribose 1-diphosphate (R01071, EC 2.4.2.17). Catalysed by ATP phosphoribosyltransferase: hisG (rrnAC2835).
Step 2: 1-(5-Phospho-D-ribosyl)-ATP => Phosphoribosyl-AMP. 1-(5-Phospho-D-ribosyl)-ATP + H2O <=> Phosphoribosyl-AMP + Diphosphate (R04035, EC 3.6.1.31). Catalysed by phosphoribosyl-ATP pyrophosphohydrolase: hisI1 (rrnAC2371).
Step 3: Phosphoribosyl-AMP => 5-(5-Phospho-D-ribosylaminoformimino)-1-(5-phosphoribosyl)-imidazole-4-carboxamide. Phosphoribosyl-AMP + H2O <=> 5-(5-Phospho-D-ribosylaminoformimino)-1-(5-phosphoribosyl)-imidazole-4-carboxamide (R04037, EC 3.5.4.19). Catalysed by phosphoribosyl-AMP cyclohydrolase: hisI2 (rrnAC2524).
Step 4: 5-(5-Phospho-D-ribosylaminoformimino)-1-(5-phosphoribosyl)-imidazole-4-carboxamide <=> N-(5'-Phospho-D-1'-ribulosylformimino)-5-amino-1-(5''-phospho-D-ribosyl)-4-imidazolecarboxamide (R04640, EC 5.3.1.16). Catalysed by phosphoribosylformimino-5-aminoimidazole carboxamide ribotide isomerase: hisA (rrnAC2529).
Step 5: N-(5'-Phospho-D-1'-ribulosylformimino)-5-amino-1-(5''-phospho-D-ribosyl)-4-imidazolecarboxamide => D-erythro-1-(Imidazol-4-yl)glycerol 3-phosphate. N-(5'-Phospho-D-1'-ribulosylformimino)-5-amino-1-(5''-phospho-D-ribosyl)-4-imidazolecarboxamide + L-Glutamine <=> D-erythro-1-(Imidazol-4-yl)glycerol 3-phosphate + 1-(5'-Phosphoribosyl)-5-amino-4-imidazolecarboxamide + L-Glutamate (R04558, EC 4.3.2.10). Catalysed by imidazole glycerol-phosphate synthase subunit HisF: hisF (rrnAC1394); imidazole glycerol-phosphate synthase subunit HisH: hisH2 (rrnAC2794).
Step 6: D-erythro-1-(Imidazol-4-yl)glycerol 3-phosphate => 3-(Imidazol-4-yl)-2-oxopropyl phosphate. D-erythro-1-(Imidazol-4-yl)glycerol 3-phosphate <=> 3-(Imidazol-4-yl)-2-oxopropyl phosphate + H2O (R03457, EC 4.2.1.19). Catalysed by imidazoleglycerol-phosphate dehydratase: hisB (rrnAC2555).
Step 7: 3-(Imidazol-4-yl)-2-oxopropyl phosphate => L-Histidinol phosphate. L-Histidinol phosphate + 2-Oxoglutarate <=> 3-(Imidazol-4-yl)-2-oxopropyl phosphate + L-Glutamate (R03243, EC 2.6.1.9). Catalysed by histidinol-phosphate aminotransferase: hisC2 (rrnAC0529).
Step 8: L-Histidinol phosphate => L-Histidinol. Reaction R03013. No gene is listed for this step.
Step 9: L-Histidinol => L-Histidinal. L-Histidinol + NAD+ <=> L-Histidinal + NADH + H+ (R03012, EC 1.1.1.23). Catalysed by histidinol dehydrogenase: hisD (rrnAC0272).
Step 10: L-Histidinal => L-Histidine. L-Histidinal + H2O + NAD+ <=> L-Histidine + NADH + H+ (R01163, EC 1.1.1.23). Catalysed by histidinol dehydrogenase: hisD.

Reaction sequence 13 (genes listed for only part of it)
Step 1: Phosphoenolpyruvate + D-Erythrose 4-phosphate => 2-Dehydro-3-deoxy-D-arabino-heptonate 7-phosphate. Reaction R01826. No gene is listed for this step.
Step 2: 2-Dehydro-3-deoxy-D-arabino-heptonate 7-phosphate => 3-Dehydroquinate. Reaction R03083. No gene is listed for this step.
Step 3: 3-Dehydroquinate => 3-Dehydroshikimate. 3-Dehydroquinate <=> 3-Dehydroshikimate + H2O (R03084, EC 4.2.1.10). Catalysed by 3-dehydroquinate dehydratase I: aroD (rrnAC1877).
Step 4: 3-Dehydroshikimate => Shikimate. Shikimate + NADP+ <=> 3-Dehydroshikimate + NADPH + H+ (R02413, EC 1.1.1.25). Catalysed by shikimate dehydrogenase: aroE (rrnAC0707).
Step 5: Shikimate => Shikimate 3-phosphate. ATP + Shikimate <=> ADP + Shikimate 3-phosphate (R02412, EC 2.7.1.71). Catalysed by shikimate kinase: aroK (rrnAC0753).
Step 6: Shikimate 3-phosphate => 5-O-(1-Carboxyvinyl)-3-phosphoshikimate. Phosphoenolpyruvate + Shikimate 3-phosphate <=> Orthophosphate + 5-O-(1-Carboxyvinyl)-3-phosphoshikimate (R03460, EC 2.5.1.19). Catalysed by 3-phosphoshikimate 1-carboxyvinyltransferase: aroA (rrnAC0127).
Step 7: 5-O-(1-Carboxyvinyl)-3-phosphoshikimate => Chorismate. 5-O-(1-Carboxyvinyl)-3-phosphoshikimate <=> Chorismate + Orthophosphate (R01714, EC 4.2.3.5). Catalysed by chorismate synthase: aroC (rrnAC0124).

Reaction sequence 14 (genes listed for only part of it)
Step 1: L-2-Aminoadipate => LysW-gamma-L-alpha-aminoadipate. Reaction R09775. No gene is listed for this step.
Step 2: LysW-gamma-L-alpha-aminoadipate => LysW-gamma-L-alpha-aminoadipyl 6-phosphate. LysW-gamma-L-alpha-aminoadipate + ATP <=> LysW-gamma-L-alpha-aminoadipyl 6-phosphate + ADP (R09776, EC 2.7.2.17). Catalysed by [amino group carrier protein]-L-2-aminoadipate/L-glutamate 6-kinase: argB2.
Step 3: LysW-gamma-L-alpha-aminoadipyl 6-phosphate => LysW-gamma-L-alpha-aminoadipate 6-semialdehyde. LysW-gamma-L-alpha-aminoadipyl 6-phosphate + NADPH + H+ <=> LysW-gamma-L-alpha-aminoadipate 6-semialdehyde + NADP+ + Orthophosphate (R09777, EC 1.2.1.103). Catalysed by [amino group carrier protein]-6-phospho-L-2-aminoadipate/5-phospho-L-glutamate reductase: argC.
Step 4: LysW-gamma-L-alpha-aminoadipate 6-semialdehyde => LysW-gamma-L-lysine. LysW-gamma-L-alpha-aminoadipate 6-semialdehyde + L-Glutamate <=> LysW-gamma-L-lysine + 2-Oxoglutarate (R09778, EC 2.6.1.118). Catalysed by [amino-group carrier protein]-gamma-(L-lysyl/L-ornithyl)-L-glutamate aminotransferase: argD.
Step 5: LysW-gamma-L-lysine => L-Lysine. LysW-gamma-L-lysine + H2O <=> L-Lysine + alpha-Aminoadipate carrier protein LysW (R09779, EC 3.5.1.130). Catalysed by [amino group carrier protein]-lysine/ornithine hydrolase: gltCP.

Reaction sequence 15
Step 1: Chorismate <=> Prephenate (R01715, EC 5.4.99.5). Catalysed by chorismate mutase: rrnAC0752.
Step 2: Prephenate => Phenylpyruvate. Prephenate <=> Phenylpyruvate + H2O + CO2 (R01373, EC 4.2.1.51). Catalysed by prephenate dehydratase: pheA (rrnAC2950).
Step 3: Phenylpyruvate => L-Phenylalanine. L-Phenylalanine + 2-Oxoglutarate <=> Phenylpyruvate + L-Glutamate (R00694, EC 2.6.1.1, 2.6.1.9). Catalysed by aspartate aminotransferase: aspC3 (rrnAC1434), aspB2 (rrnAC3495), aspC1 (rrnB0206); histidinol-phosphate aminotransferase: hisC2.

Reaction sequence 16
Step 1: Chorismate => Prephenate. Reaction R01715 (rrnAC0752), as in step 1 of reaction sequence 15.
Step 2: Prephenate => 3-(4-Hydroxyphenyl)pyruvate. Prephenate + NAD+ <=> 3-(4-Hydroxyphenyl)pyruvate + CO2 + NADH + H+ (R01728, EC 1.3.1.12). Catalysed by prephenate dehydrogenase: tyrA (rrnAC0512).
Step 3: 3-(4-Hydroxyphenyl)pyruvate => L-Tyrosine. L-Tyrosine + 2-Oxoglutarate <=> 3-(4-Hydroxyphenyl)pyruvate + L-Glutamate (R00734, EC 2.6.1.1, 2.6.1.9). Catalysed by aspartate aminotransferase: aspC3, aspB2, aspC1; histidinol-phosphate aminotransferase: hisC2.

Reaction sequence 17 (genes listed for only part of it)
Step 1: 3-Phospho-D-glycerate <=> 3-Phosphonooxypyruvate. 3-Phospho-D-glycerate + NAD+ <=> 3-Phosphonooxypyruvate + NADH + H+ (R01513, EC 1.1.1.95). Catalysed by D-3-phosphoglycerate dehydrogenase / 2-oxoglutarate reductase: serA2 (rrnAC1762), serA3 (rrnAC2056), serA1 (rrnAC2696).
Step 2: 3-Phosphonooxypyruvate <=> O-Phospho-L-serine. Reaction R04173. No gene is listed for this step.
Step 3: O-Phospho-L-serine => L-Serine. O-Phospho-L-serine + H2O <=> L-Serine + Orthophosphate (R00582, EC 3.1.3.3). Catalysed by phosphoserine phosphatase: serB2 (pNG7333), serB1 (rrnAC2717).

Further reactions
* N-Acetyl-L-citrulline => L-Citrulline. N-Acetyl-L-citrulline + H2O <=> Acetate + L-Citrulline (R09107, EC 3.5.1.16). Catalysed by acetylornithine deacetylase: argE (rrnAC2095).
* L-Threonine => 2-Oxobutanoate. L-Threonine <=> 2-Oxobutanoate + Ammonia (R00996, EC 4.3.1.19). Catalysed by threonine dehydratase: ilvA3 (pNG7371), ilvA1 (rrnAC1231), ilvA2 (rrnAC2508).
* L-Methionine => S-Adenosyl-L-methionine. Orthophosphate + Diphosphate + S-Adenosyl-L-methionine <=> ATP + L-Methionine + H2O (R00177, EC 2.5.1.6). Catalysed by S-adenosylmethionine synthetase: metK (rrnAC1233).
* L-Cystathionine => L-Cysteine. L-Cystathionine + H2O <=> L-Cysteine + Ammonia + 2-Oxobutanoate (R01001, EC 4.4.1.1). Catalysed by cystathionine gamma-lyase: metB.
* N-Acetylornithine => L-Ornithine. N-Acetylornithine + H2O <=> Acetate + L-Ornithine (R00669, EC 3.5.1.16). Catalysed by acetylornithine deacetylase: argE.
* L-Arginine => L-Ornithine + Urea. L-Arginine + H2O <=> L-Ornithine + Urea (R00551, EC 3.5.3.1). Catalysed by arginase: arg2 (rrnAC0383), arg1 (rrnAC0453).
* D-Ribulose 5-phosphate <=> D-Ribose 5-phosphate. D-Ribose 5-phosphate <=> D-Ribulose 5-phosphate (R01056, EC 5.3.1.6). Catalysed by ribose 5-phosphate isomerase A: rpiA (rrnAC2572).
* D-Fructose 1,6-bisphosphate <=> D-Glyceraldehyde 3-phosphate. D-Fructose 1,6-bisphosphate <=> Glycerone phosphate + D-Glyceraldehyde 3-phosphate (R01068, EC 4.1.2.13). Catalysed by fructose-bisphosphate aldolase, class I: fba (rrnAC0345); fructose-bisphosphate aldolase / 2-amino-3,7-dideoxy-D-threo-hept-6-ulosonate synthase: deoC2 (rrnAC1881).
* L-Arogenate => L-Phenylalanine. L-Arogenate <=> L-Phenylalanine + H2O + CO2 (R00691, EC 4.2.1.51). Catalysed by prephenate dehydratase: pheA.
* D-Ribose 5-phosphate => 5-Phospho-alpha-D-ribose 1-diphosphate. ATP + D-Ribose 5-phosphate <=> AMP + 5-Phospho-alpha-D-ribose 1-diphosphate (R01049, EC 2.7.6.1). Catalysed by ribose-phosphate pyrophosphokinase: prsA (rrnAC2630).
* 3-Methyl-2-oxobutanoic acid => alpha-Isopropylmalate. alpha-Isopropylmalate + CoA <=> Acetyl-CoA + 3-Methyl-2-oxobutanoic acid + H2O (R01213, EC 2.3.3.13). Catalysed by 2-isopropylmalate synthase: leuA2 (rrnAC0329).
* alpha-Isopropylmalate => (2R,3S)-3-Isopropylmalate. (2R,3S)-3-Isopropylmalate <=> alpha-Isopropylmalate (R10170, EC 4.2.1.33). Catalysed by 3-isopropylmalate/(R)-2-methylmalate dehydratase large subunit: leuC; 3-isopropylmalate/(R)-2-methylmalate dehydratase small subunit: leuD.
* (2R,3S)-3-Isopropylmalate => 4-Methyl-2-oxopentanoate. (2R,3S)-3-Isopropylmalate + NAD+ <=> 4-Methyl-2-oxopentanoate + CO2 + NADH + H+ (R10052, EC 1.1.1.85). Catalysed by 3-isopropylmalate dehydrogenase: ipmD.
* L-Aspartate <=> Oxaloacetate. L-Aspartate + 2-Oxoglutarate <=> Oxaloacetate + L-Glutamate (R00355, EC 2.6.1.1). Catalysed by aspartate aminotransferase: aspC3, aspB2, aspC1.
* L-Aspartate => L-Asparagine. ATP + L-Aspartate + L-Glutamine + H2O <=> AMP + Diphosphate + L-Asparagine + L-Glutamate (R00578, EC 6.3.5.4). Catalysed by asparagine synthase (glutamine-hydrolysing): asnB (rrnAC1359).
* L-Glutamate => L-Glutamine. ATP + L-Glutamate + Ammonia <=> ADP + Orthophosphate + L-Glutamine (R00253, EC 6.3.1.2). Catalysed by glutamine synthetase: glnA (rrnAC2780).
* Glycine <=> L-Serine. 5,10-Methylenetetrahydrofolate + Glycine + H2O <=> Tetrahydrofolate + L-Serine (R00945, EC 2.1.2.1). Catalysed by glycine hydroxymethyltransferase: glyA (rrnAC0999).
* L-Serine => Pyruvate. L-Serine <=> Pyruvate + Ammonia (R00220, EC 4.3.1.19). Catalysed by threonine dehydratase: ilvA3, ilvA1, ilvA2.
* O-Phospho-L-serine => L-Cysteine. O-Phospho-L-serine + Hydrogen sulfide <=> L-Cysteine + Orthophosphate (R07274, EC 2.5.1.47). Catalysed by cysteine synthase: cysK2, cysK1.
* L-Histidinol => L-Histidine. L-Histidinol + 2 NAD+ + H2O <=> L-Histidine + 2 NADH + 2 H+ (R01158, EC 1.1.1.23). Catalysed by histidinol dehydrogenase: hisD.
* L-Leucine <=> 4-Methyl-2-oxopentanoate. L-Leucine + 2-Oxoglutarate <=> 4-Methyl-2-oxopentanoate + L-Glutamate (R01090, EC 2.6.1.42). Catalysed by branched-chain amino acid aminotransferase: ilvE2, ilvE1.

This pathway is Biosynthesis of amino acids - Haloarcula marismortui ATCC 43049.
KEGG pathway hma01230
Class: Pathway map

This map presents a modular architecture of the biosynthesis pathways of twenty amino acids, which may be viewed as consisting of the core part and its extensions. The core part is the KEGG module for conversion of three-carbon compounds from glyceraldehyde-3P to pyruvate, together with the pathways around serine and glycine. This KEGG module is the most conserved one in the KEGG MODULE database and is found in almost all the completely sequenced genomes. The extensions are the pathways containing the reaction modules RM001, RM033, RM032, and RM002 for biosynthesis of branched-chain amino acids (left) and basic amino acids (bottom), and the pathways for biosynthesis of histidine and aromatic amino acids (top right). It is interesting to note that the so-called essential amino acids that cannot be synthesized in human and other organisms generally appear in these extensions. Furthermore, the bottom extension of basic amino acids appears to be most divergent containing multiple pathways for lysine biosynthesis and multiple gene sets for arginine biosynthesis.

Modules complete in this genome
* Valine/isoleucine biosynthesis, pyruvate => valine / 2-oxobutanoate => isoleucine (M00019)
* Cysteine biosynthesis, serine => cysteine (M00021)
* Tryptophan biosynthesis, chorismate => tryptophan (M00023)
* Citrate cycle, first carbon oxidation, oxaloacetate => 2-oxoglutarate (M00010)
* Glycolysis, core module involving three-carbon compounds (M00002)
* PRPP biosynthesis, ribose-5P => PRPP (M00005)
* Threonine biosynthesis, aspartate => homoserine => threonine (M00018)
* Ornithine biosynthesis, mediated by LysW, glutamate => ornithine (M00763)
* Isoleucine biosynthesis, pyruvate => 2-oxobutanoate (M00535)
* Isoleucine biosynthesis, threonine => 2-oxobutanoate => isoleucine (M00570)
* Leucine biosynthesis, 2-oxoisovalerate => 2-oxoisocaproate (M00432)
* Arginine biosynthesis, ornithine => arginine (M00844)
